Cardiolipin Biosynthesis CL(i-16:0/17:0/20:0/24:0) (PW323624)

Organism: Mus musculus
Category: Metabolic
Propagated by homology from PW239619

Summary:
Cardiolipin (CL) is an important component of the inner mitochondrial membrane where it constitutes about 20% of the total lipid composition. It is essential for the optimal function of numerous enzymes that are involved in mitochondrial energy metabolism (Wikipedia). Cardiolipin biosynthesis occurs mainly in the mitochondria, but there also exists an alternative synthesis route for CDP-diacylglycerol that takes place in the endoplasmic reticulum. This second route may supplement this pathway. All membrane-localized enzymes are coloured dark green in the image. First, dihydroxyacetone phosphate (or glycerone phosphate) from glycolysis is used by the cytosolic enzyme glycerol-3-phosphate dehydrogenase [NAD(+)] to synthesize sn-glycerol 3-phosphate. Second, the mitochondrial outer membrane enzyme glycerol-3-phosphate acyltransferase esterifies an acyl-group to the sn-1 position of sn-glycerol 3-phosphate to form 1-acyl-sn-glycerol 3-phosphate (lysophosphatidic acid or LPA). Third, the enzyme 1-acyl-sn-glycerol-3-phosphate acyltransferase converts LPA into phosphatidic acid (PA or 1,2-diacyl-sn-glycerol 3-phosphate) by esterifying an acyl-group to the sn-2 position of the glycerol backbone. PA is then transferred to the inner mitochondrial membrane to continue cardiolipin synthesis. Fourth, magnesium-dependent phosphatidate cytidylyltransferase catalyzes the conversion of PA into CDP-diacylglycerol. Fifth, CDP-diacylglycerol--glycerol-3-phosphate 3-phosphatidyltransferase synthesizes phosphatidylglycerophosphate (PGP). Sixth, phosphatidylglycerophosphatase and protein-tyrosine phosphatase dephosphorylates PGP to form phosphatidylglycerol (PG). Last, cardiolipin synthase catalyzes the synthesis of cardiolipin by transferring a phosphatidyl group from a second CDP-diacylglycerol to PG. It requires a divalent metal cation cofactor.

Proteins:
Glycerol-3-phosphate dehydrogenase [NAD(+)], cytoplasmic (Gpd1, P13707); Glycerol-3-phosphate dehydrogenase [NAD(+)], cytoplasmic (Gpd1, Q5DTS5); 1-Acyl-sn-glycerol-3-phosphate acyltransferase epsilon (Agpat5, Q9D1E8); 1-acyl-sn-glycerol-3-phosphate acyltransferase epsilon (Agpat5, Q8CGN6); Phosphatidate cytidylyltransferase 2 (Cds2, Q99L43); Phosphatidate cytidylyltransferase 2 (Cds2, Q6NSU1); CDP-diacylglycerol--glycerol-3-phosphate 3-phosphatidyltransferase, mitochondrial (Pgs1, Q8BHF7); CDP-diacylglycerol--glycerol-3-phosphate 3-phosphatidyltransferase, mitochondrial (Pgs1, Q8R4R7); Phosphatidylglycerophosphatase and protein-tyrosine phosphatase 1 (Ptpmt1, Q66GT5); Phosphatidylglycerophosphatase and protein-tyrosine phosphatase 1 (Ptpmt1, Q9D622); Glycerol-3-phosphate acyltransferase; Cardiolipin synthase

Genes in the diagram:
Gpam, Crls1

Metabolites:
CDP-DG(20:0/24:0); Coenzyme A; Cytidine monophosphate; Cytidine triphosphate; Dihydroxyacetone phosphate; Glycerol 3-phosphate; Heptadecanoyl-CoA; Hydrogen Ion; Isohexadecanoyl-CoA; NAD; NADH; PG(16:0/16:0); Phosphate; Pyrophosphate; Water

Reactions among these elements:
1. Dihydroxyacetone phosphate + NADH => Glycerol 3-phosphate + NAD; enzyme: Glycerol-3-phosphate dehydrogenase [NAD(+)], cytoplasmic (Gpd1)